Fatty acid elongation in Lacticaseibacillus rhamnosus
Subsystem of Lactobacillus rhamnosus strain Lrh14 (Tjmoutinho/Lactobacillus), a genome-scale metabolic model of Lacticaseibacillus rhamnosus. It holds 6 reactions and 1 gene.
The model file names no subsystems; reactions are grouped by the subsystem or pathway that their identifiers have in BiGG, VMH, KEGG or MetaCyc, so a group may be only a fragment of its pathway.

1. Hexanoyl-CoA:acetyl-CoA C-acyltransferase, EC 2.3.1.16
   Acetyl-CoA + Hexanoyl-CoA <-> CoA + 3-Oxooctanoyl-CoA  (cytosol)
   Genes: 47715_._167_._peg_._2585

2. Octanoyl-CoA:acetyl-CoA C-acyltransferase, EC 2.3.1.16
   Acetyl-CoA + Octanoyl-CoA <-> CoA + 3-Oxodecanoyl-CoA  (cytosol)
   Genes: 47715_._167_._peg_._2585

3. myristoyl-CoA:acetylCoA C-myristoyltransferase, EC 2.3.1.155, 2.3.1.16
   Acetyl-CoA + Myristoyl-CoA <-> CoA + 3-Oxopalmitoyl-CoA  (cytosol)
   Genes: 47715_._167_._peg_._2585

4. Decanoyl-CoA:acetyl-CoA C-acyltransferase, EC 2.3.1.16
   Acetyl-CoA + Decanoyl-CoA <-> CoA + 3-Oxododecanoyl-CoA  (cytosol)
   Genes: 47715_._167_._peg_._2585

5. butanoyl-CoA:acetyl-CoA C-butanoyltransferase, EC 2.3.1.16, 2.3.1.9
   Acetyl-CoA + Butyryl-CoA <-> CoA + 3-Oxohexanoyl-CoA  (cytosol)
   Genes: 47715_._167_._peg_._2585 or 47715_._167_._peg_._2585

6. Lauroyl-CoA:acetyl-CoA C-acyltransferase, EC 2.3.1.16
   Acetyl-CoA + Lauroyl-CoA <-> CoA + 3-Oxotetradecanoyl-CoA  (cytosol)
   Genes: 47715_._167_._peg_._2585